# Biosynthesis of cofactors - Aminobacter niigataensis (part 2 of 2)
KEGG pathway anj01240
Organism: Aminobacter niigataensis (Prokaryotes > Bacteria > Alphaproteobacteria > Aminobacter)
Projected from a reference pathway through KEGG orthologs, so not all of it need apply to this organism.

Pimeloyl-ACP biosynthesis, BioC-BioH pathway, malonyl-ACP => pimeloyl-ACP (module M00572, partly present)
(4) 3-Hydroxyglutaryl-[acp] methyl ester => Enoylglutaryl-[acp] methyl ester. 3-Hydroxyglutaryl-[acp] methyl ester <=> Enoylglutaryl-[acp] methyl ester + H2O (R10117, EC 4.2.1.59). Catalysed by 3-hydroxyacyl-[acyl-carrier-protein] dehydratase: fabZ (AMD1_3291).
(5) Enoylglutaryl-[acp] methyl ester => Glutaryl-[acp] methyl ester. Enoylglutaryl-[acp] methyl ester + NADPH + H+ <=> Glutaryl-[acp] methyl ester + NADP+ (R10118, EC 1.3.1.10). Catalysed by enoyl-[acyl-carrier protein] reductase I: fabI (AMD1_0015), fabI (AMD1_4550).
(6) Glutaryl-[acp] methyl ester => 3-Ketopimeloyl-[acp] methyl ester. Glutaryl-[acp] methyl ester + Malonyl-[acyl-carrier protein] <=> 3-Ketopimeloyl-[acp] methyl ester + CO2 + Acyl-carrier protein (R10119, EC 2.3.1.179, 2.3.1.41). Catalysed by 3-oxoacyl-[acyl-carrier-protein] synthase I: fabB, AMD1_3436; 3-oxoacyl-[acyl-carrier-protein] synthase II: fabF.
(7) 3-Ketopimeloyl-[acp] methyl ester => 3-Hydroxypimeloyl-[acp] methyl ester. 3-Ketopimeloyl-[acp] methyl ester + NADPH + H+ <=> 3-Hydroxypimeloyl-[acp] methyl ester + NADP+ (R10120, EC 1.1.1.100). Catalysed by 3-oxoacyl-[acyl-carrier protein] reductase: fabG, tsaC.
(8) 3-Hydroxypimeloyl-[acp] methyl ester => Enoylpimeloyl-[acp] methyl ester. 3-Hydroxypimeloyl-[acp] methyl ester <=> Enoylpimeloyl-[acp] methyl ester + H2O (R10121, EC 4.2.1.59). Catalysed by 3-hydroxyacyl-[acyl-carrier-protein] dehydratase: fabZ.
(9) Enoylpimeloyl-[acp] methyl ester => Pimeloyl-[acyl-carrier protein] methyl ester. Enoylpimeloyl-[acp] methyl ester + NADPH + H+ <=> Pimeloyl-[acyl-carrier protein] methyl ester + NADP+ (R10122, EC 1.3.1.10). Catalysed by enoyl-[acyl-carrier protein] reductase I: fabI.
(10) Pimeloyl-[acyl-carrier protein] methyl ester => Pimeloyl-[acyl-carrier protein]. Reaction R09725. No gene is listed for this step.

Tetrahydrofolate biosynthesis, mediated by ribA and trpF, GTP => THF (module M00840, partly present)
(1) GTP => 2,5-Diamino-6-(5-phospho-D-ribosylamino)pyrimidin-4(3H)-one. Reaction R00425 (ribBA), as in step 1 of module M00125.
(2) 2,5-Diamino-6-(5-phospho-D-ribosylamino)pyrimidin-4(3H)-one => Dihydroneopterin phosphate. Reaction R11072. No gene is listed for this step.
(3) Dihydroneopterin phosphate => 7,8-Dihydroneopterin. Reaction R04621. No gene is listed for this step.
(4) 7,8-Dihydroneopterin => 6-(Hydroxymethyl)-7,8-dihydropterin. 7,8-Dihydroneopterin <=> Glycolaldehyde + 6-(Hydroxymethyl)-7,8-dihydropterin (R03504, EC 4.1.2.25). Catalysed by 7,8-dihydroneopterin aldolase/epimerase/oxygenase: AMD1_3233.
(5) 6-(Hydroxymethyl)-7,8-dihydropterin => 6-Hydroxymethyl-7,8-dihydropterin diphosphate. ATP + 6-(Hydroxymethyl)-7,8-dihydropterin <=> AMP + 6-Hydroxymethyl-7,8-dihydropterin diphosphate (R03503, EC 2.7.6.3). Catalysed by 2-amino-4-hydroxy-6-hydroxymethyldihydropteridine diphosphokinase: folK (AMD1_3234).
(6) From the product of step 4: 6-(Hydroxymethyl)-7,8-dihydropterin => Dihydropteroate. 6-(Hydroxymethyl)-7,8-dihydropterin + 4-Aminobenzoate <=> Dihydropteroate + H2O (R03066, EC 2.5.1.15). Catalysed by dihydropteroate synthase: folP (AMD1_3232).
(7) From the product of step 5: 6-Hydroxymethyl-7,8-dihydropterin diphosphate => Dihydropteroate. 6-Hydroxymethyl-7,8-dihydropterin diphosphate + 4-Aminobenzoate <=> Diphosphate + Dihydropteroate (R03067, EC 2.5.1.15). Catalysed by dihydropteroate synthase: folP.
(8) Dihydropteroate => Dihydrofolate. ATP + Dihydropteroate + L-Glutamate <=> ADP + Orthophosphate + Dihydrofolate (R02237, EC 6.3.2.12, 6.3.2.17). Catalysed by dihydrofolate synthase / folylpolyglutamate synthase: AMD1_0785.
(9) Dihydrofolate <=> Tetrahydrofolate. Tetrahydrofolate + NAD+ <=> Dihydrofolate + NADH + H+ (R00936, EC 1.5.1.3). Catalysed by dihydrofolate reductase: dhfrIII (AMD1_2756). Alternatively: Tetrahydrofolate + NADP+ <=> Dihydrofolate + NADPH + H+ (R00939, EC 1.5.1.3). Catalysed by dihydrofolate reductase: dhfrIII.

De novo pyrimidine biosynthesis, glutamine (+ PRPP) => UMP (module M00051, partly present)
(1) L-Glutamine => Carbamoyl phosphate. 2 ATP + L-Glutamine + HCO3- + H2O <=> 2 ADP + Orthophosphate + L-Glutamate + Carbamoyl phosphate (R00575, EC 6.3.5.5). Catalysed by carbamoyl-phosphate synthase large subunit: carB (AMD1_2431); carbamoyl-phosphate synthase small subunit: carA (AMD1_2443).
(2) Carbamoyl phosphate => N-Carbamoyl-L-aspartate. Carbamoyl phosphate + L-Aspartate <=> Orthophosphate + N-Carbamoyl-L-aspartate (R01397, EC 2.1.3.2). Catalysed by aspartate carbamoyltransferase catalytic subunit: pyrB (AMD1_3250).
(3) N-Carbamoyl-L-aspartate => (S)-Dihydroorotate. (S)-Dihydroorotate + H2O <=> N-Carbamoyl-L-aspartate (R01993, EC 3.5.2.3). Catalysed by dihydroorotase: pyrC (AMD1_3249), AMD1_4278.
(4) (S)-Dihydroorotate => Orotate. (S)-Dihydroorotate + Quinone <=> Orotate + Hydroquinone (R01868, EC 1.3.5.2). Catalysed by dihydroorotate dehydrogenase: pyrD (AMD1_4835).
(5) Orotate + 5-Phospho-alpha-D-ribose 1-diphosphate => Orotidine 5'-phosphate. Orotidine 5'-phosphate + Diphosphate <=> Orotate + 5-Phospho-alpha-D-ribose 1-diphosphate (R01870, EC 2.4.2.10). Catalysed by orotate phosphoribosyltransferase: pyrE (AMD1_4328).
(6) Orotidine 5'-phosphate => UMP. Orotidine 5'-phosphate <=> UMP + CO2 (R00965, EC 4.1.1.23). Catalysed by orotidine-5'-phosphate decarboxylase: pyrF (AMD1_0760).

NAD biosynthesis, tryptophan => quinolinate => NAD (module M00912, partly present)
(1) L-Tryptophan => L-Formylkynurenine. L-Tryptophan + Oxygen <=> L-Formylkynurenine (R00678, EC 1.13.11.11). Catalysed by tryptophan 2,3-dioxygenase: kynA (AMD1_PA0181).
(2) L-Formylkynurenine => L-Kynurenine. Reaction R01959. No gene is listed for this step.
(3) L-Kynurenine => 3-Hydroxy-L-kynurenine. Reaction R01960. No gene is listed for this step.
(4) 3-Hydroxy-L-kynurenine => 3-Hydroxyanthranilate. 3-Hydroxy-L-kynurenine + H2O <=> 3-Hydroxyanthranilate + L-Alanine (R02668, EC 3.7.1.3). Catalysed by kynureninase: kynU (AMD1_PA0175).
(5) 3-Hydroxyanthranilate => 2-Amino-3-carboxymuconate semialdehyde. 3-Hydroxyanthranilate + Oxygen <=> 2-Amino-3-carboxymuconate semialdehyde (R02665, EC 1.13.11.6). Catalysed by 3-hydroxyanthranilate 3,4-dioxygenase: nbaC (AMD1_2509).
(6) 2-Amino-3-carboxymuconate semialdehyde => Quinolinate. Quinolinate + H2O <=> 2-Amino-3-carboxymuconate semialdehyde (R04293). Non-enzymatic.
(7) Quinolinate => Nicotinate D-ribonucleotide. Reaction R03348 (nadC), as in step 3 of module M00115.
(8) Nicotinate D-ribonucleotide => Deamino-NAD+. Reaction R03005 (nadD), as in step 4 of module M00115.
(9) Deamino-NAD+ => NAD+. Reaction R00189 (nadE), as in step 5 of module M00115.

Ubiquinone biosynthesis, prokaryotes, chorismate (+ polyprenyl-PP) => ubiquinol (module M00117, partly present)
(1) Chorismate <=> 4-Hydroxybenzoate. Reaction R01302. No gene is listed for this step.
(2) 4-Hydroxybenzoate + all-trans-Polyprenyl diphosphate => 4-Hydroxy-3-polyprenylbenzoate. all-trans-Polyprenyl diphosphate + 4-Hydroxybenzoate <=> 4-Hydroxy-3-polyprenylbenzoate + Diphosphate (R05000, EC 2.5.1.39). Catalysed by 4-hydroxybenzoate polyprenyltransferase: ubiA (AMD1_4561).
(3) 4-Hydroxy-3-polyprenylbenzoate => 2-Polyprenylphenol. Reaction R04985. No gene is listed for this step.
(4) 2-Polyprenylphenol => 2-Polyprenyl-6-hydroxyphenol. Reaction R08768. No gene is listed for this step.
(5) 2-Polyprenyl-6-hydroxyphenol => 2-Polyprenyl-6-methoxyphenol. 2-Polyprenyl-6-hydroxyphenol + S-Adenosyl-L-methionine <=> 2-Polyprenyl-6-methoxyphenol + S-Adenosyl-L-homocysteine (R08769, EC 2.1.1.222). Catalysed by 2-polyprenyl-6-hydroxyphenyl methylase / 3-demethylubiquinone-9 3-methyltransferase: ubiG (AMD1_1795).
(6) 2-Polyprenyl-6-methoxyphenol => 2-Methoxy-6-all-trans-polyprenyl-1,4-benzoquinol. 2-Polyprenyl-6-methoxyphenol + Oxygen <=> 2-Methoxy-6-all-trans-polyprenyl-1,4-benzoquinol + H2O (R12658, EC 1.14.13.-). Catalysed by 2-octaprenyl-6-methoxyphenol hydroxylase: AMD1_1097, AMD1_3414.
(7) 2-Methoxy-6-all-trans-polyprenyl-1,4-benzoquinol => 5-Methoxy-2-methyl-3-(all-trans-polyprenyl)benzene-1,4-diol. S-Adenosyl-L-methionine + 2-Methoxy-6-all-trans-polyprenyl-1,4-benzoquinol <=> S-Adenosyl-L-homocysteine + 5-Methoxy-2-methyl-3-(all-trans-polyprenyl)benzene-1,4-diol (R09737, EC 2.1.1.201). Catalysed by demethylmenaquinone methyltransferase / 2-methoxy-6-polyprenyl-1,4-benzoquinol methylase: ubiE (AMD1_0134).
(8) 5-Methoxy-2-methyl-3-(all-trans-polyprenyl)benzene-1,4-diol => 3-Demethylubiquinol. Reaction R12067. No gene is listed for this step.
(9) 3-Demethylubiquinol => Ubiquinol. S-Adenosyl-L-methionine + 3-Demethylubiquinol <=> S-Adenosyl-L-homocysteine + Ubiquinol (R12657, EC 2.1.1.64). Catalysed by 2-polyprenyl-6-hydroxyphenyl methylase / 3-demethylubiquinone-9 3-methyltransferase: ubiG.

Pyridoxal phosphate biosynthesis, erythrose-4P => pyridoxal-P (module M00124, partly present)
(1) D-Erythrose 4-phosphate <=> 4-Phospho-D-erythronate. Reaction R01825. No gene is listed for this step.
(2) 4-Phospho-D-erythronate <=> 2-Oxo-3-hydroxy-4-phosphobutanoate. Reaction R04210. No gene is listed for this step.
(3) 2-Oxo-3-hydroxy-4-phosphobutanoate <=> O-Phospho-4-hydroxy-L-threonine. O-Phospho-4-hydroxy-L-threonine + 2-Oxoglutarate <=> 2-Oxo-3-hydroxy-4-phosphobutanoate + L-Glutamate (R05085, EC 2.6.1.52). Catalysed by phosphoserine aminotransferase: serC (AMD1_1378).
(4) O-Phospho-4-hydroxy-L-threonine => 2-Amino-3-oxo-4-phosphonooxybutyrate. O-Phospho-4-hydroxy-L-threonine + NAD+ <=> 2-Amino-3-oxo-4-phosphonooxybutyrate + NADH + H+ (R05681, EC 1.1.1.262). Catalysed by 4-hydroxythreonine-4-phosphate dehydrogenase: pdxA (AMD1_4224).
(5) 2-Amino-3-oxo-4-phosphonooxybutyrate => 3-Amino-2-oxopropyl phosphate. 2-Amino-3-oxo-4-phosphonooxybutyrate <=> 3-Amino-2-oxopropyl phosphate + CO2 (R07406, EC 1.1.1.262). Catalysed by 4-hydroxythreonine-4-phosphate dehydrogenase: pdxA.
(6) 3-Amino-2-oxopropyl phosphate => Pyridoxine phosphate. 3-Amino-2-oxopropyl phosphate + 1-Deoxy-D-xylulose 5-phosphate <=> Pyridoxine phosphate + Orthophosphate + 2 H2O (R05838, EC 2.6.99.2). Catalysed by pyridoxine 5-phosphate synthase: pdxJ (AMD1_2783).
(7) Pyridoxine phosphate => Pyridoxal phosphate. Pyridoxine phosphate + Oxygen <=> Hydrogen peroxide + Pyridoxal phosphate (R00278, EC 1.4.3.5). Catalysed by pyridoxamine 5'-phosphate oxidase: pdxH (AMD1_4553).

Thiamine biosynthesis, prokaryotes, AIR (+ DXP/glycine) => TMP/TPP (module M00895, partly present)
(1) Sulfur-carrier protein => Adenylyl-[sulfur-carrier protein]. Reaction R07459. No gene is listed for this step.
(2) Adenylyl-[sulfur-carrier protein] => Thiocarboxy-[sulfur-carrier protein]. Reaction R07461. No gene is listed for this step.
(3) New starting compound: Glycine => Iminoglycine. Glycine + Oxygen <=> Iminoglycine + Hydrogen peroxide (R07463, EC 1.4.3.19). Catalysed by glycine oxidase: thiO (AMD1_1645).
(4) 1-Deoxy-D-xylulose 5-phosphate + Iminoglycine + Thiocarboxy-[sulfur-carrier protein] => 2-[(2R,5Z)-2-Carboxy-4-methylthiazol-5(2H)-ylidene]ethyl phosphate. 1-Deoxy-D-xylulose 5-phosphate + Iminoglycine + Thiocarboxy-[sulfur-carrier protein] <=> 2-[(2R,5Z)-2-Carboxy-4-methylthiazol-5(2H)-ylidene]ethyl phosphate + Sulfur-carrier protein + 2 H2O (R10247, EC 2.8.1.10). Catalysed by thiazole synthase: thiG (AMD1_1643).
(5) 2-[(2R,5Z)-2-Carboxy-4-methylthiazol-5(2H)-ylidene]ethyl phosphate => 2-(2-Carboxy-4-methylthiazol-5-yl)ethyl phosphate. Reaction R09977. No gene is listed for this step.
(6) New starting compound: Aminoimidazole ribotide => 4-Amino-2-methyl-5-(phosphooxymethyl)pyrimidine. Aminoimidazole ribotide + S-Adenosyl-L-methionine <=> 4-Amino-2-methyl-5-(phosphooxymethyl)pyrimidine + 5'-Deoxyadenosine + L-Methionine + Formate + CO (R03472, EC 4.1.99.17). Catalysed by phosphomethylpyrimidine synthase: thiC (AMD1_1646).
(7) 4-Amino-2-methyl-5-(phosphooxymethyl)pyrimidine => 4-Amino-5-hydroxymethyl-2-methylpyrimidine diphosphate. ATP + 4-Amino-2-methyl-5-(phosphooxymethyl)pyrimidine <=> ADP + 4-Amino-5-hydroxymethyl-2-methylpyrimidine diphosphate (R04509, EC 2.7.4.7). Catalysed by hydroxymethylpyrimidine/phosphomethylpyrimidine kinase: thiD (AMD1_1641).
(8) 4-Amino-5-hydroxymethyl-2-methylpyrimidine diphosphate + 2-(2-Carboxy-4-methylthiazol-5-yl)ethyl phosphate => Thiamin monophosphate. 4-Amino-5-hydroxymethyl-2-methylpyrimidine diphosphate + 2-(2-Carboxy-4-methylthiazol-5-yl)ethyl phosphate <=> Thiamin monophosphate + Diphosphate + CO2 (R10712, EC 2.5.1.3). Catalysed by thiamine-phosphate pyrophosphorylase: AMD1_1414, thiE (AMD1_1642).
(9) Thiamin monophosphate => Thiamin diphosphate. Reaction R00617. No gene is listed for this step.

Pantothenate biosynthesis, valine/L-aspartate => pantothenate (module M00119, partly present)
(1) L-Valine <=> 3-Methyl-2-oxobutanoic acid. L-Valine + 2-Oxoglutarate <=> 3-Methyl-2-oxobutanoic acid + L-Glutamate (R01214, EC 2.6.1.42). Catalysed by branched-chain amino acid aminotransferase: ilvE (AMD1_1830), ilvE (AMD1_2340), AMD1_4420.
(2) 3-Methyl-2-oxobutanoic acid => 2-Dehydropantoate. 5,10-Methylenetetrahydrofolate + 3-Methyl-2-oxobutanoic acid + H2O <=> Tetrahydrofolate + 2-Dehydropantoate (R01226, EC 2.1.2.11). Catalysed by 3-methyl-2-oxobutanoate hydroxymethyltransferase: panB (AMD1_1859), panB (AMD1_2143), panB (AMD1_3790).
(3) 2-Dehydropantoate => (R)-Pantoate. Reaction R02472. No gene is listed for this step.
(4) New starting compound: L-Aspartate => beta-Alanine. L-Aspartate <=> beta-Alanine + CO2 (R00489, EC 4.1.1.11). Catalysed by aspartate 1-decarboxylase: panD (AMD1_3912).
(5) (R)-Pantoate + beta-Alanine => Pantothenate. ATP + (R)-Pantoate + beta-Alanine <=> AMP + Diphosphate + Pantothenate (R02473, EC 6.3.2.1). Catalysed by pantoate--beta-alanine ligase: panC (AMD1_3791).

F420 biosynthesis, archaea (module M00378, partly present)
(1) 5-Amino-6-(1-D-ribitylamino)uracil => 5-Amino-5-(4-hydroxybenzyl)-6-(D-ribitylimino)-5,6-dihydrouracil. Reaction R12161. No gene is listed for this step.
(2) 5-Amino-5-(4-hydroxybenzyl)-6-(D-ribitylimino)-5,6-dihydrouracil => 7,8-Didemethyl-8-hydroxy-5-deazariboflavin. Reaction R12162. No gene is listed for this step.
(3) New starting compound: (2S)-2-Phospholactate => (2S)-Lactyl-2-diphospho-5'-guanosine. (2S)-2-Phospholactate + GTP <=> (2S)-Lactyl-2-diphospho-5'-guanosine + Diphosphate (R09397, EC 2.7.7.68). Catalysed by 2-phospho-L-lactate/phosphoenolpyruvate guanylyltransferase: fbiD (AMD1_0563).
(4) (2S)-Lactyl-2-diphospho-5'-guanosine + 7,8-Didemethyl-8-hydroxy-5-deazariboflavin => Coenzyme F420-0. 7,8-Didemethyl-8-hydroxy-5-deazariboflavin + (2S)-Lactyl-2-diphospho-5'-guanosine <=> Coenzyme F420-0 + GMP (R09398, EC 2.7.8.28). Catalysed by LPPG:FO 2-phospho-L-lactate transferase: AMD1_0562.
(5) Coenzyme F420-0 => Coenzyme F420-1. Coenzyme F420-0 + GTP + L-Glutamate <=> Coenzyme F420-1 + GDP + Orthophosphate (R09399, EC 6.3.2.31). Catalysed by coenzyme F420-0:L-glutamate ligase / coenzyme F420-1:gamma-L-glutamate ligase: cofE (AMD1_0561).
(6) Coenzyme F420-1 => Coenzyme F420. Coenzyme F420-1 + GTP + L-Glutamate <=> Coenzyme F420 + GDP + Orthophosphate (R09400, EC 6.3.2.34). Catalysed by coenzyme F420-0:L-glutamate ligase / coenzyme F420-1:gamma-L-glutamate ligase: cofE.

Further reactions
- Demethylmenaquinol => Menaquinol. Demethylmenaquinol + S-Adenosyl-L-methionine <=> Menaquinol + S-Adenosyl-L-homocysteine (R09736, EC 2.1.1.163). Catalysed by demethylmenaquinone methyltransferase / 2-methoxy-6-polyprenyl-1,4-benzoquinol methylase: ubiE.
- Coproporphyrin III => Fe-coproporphyrin III. Fe-coproporphyrin III + 2 H+ <=> Coproporphyrin III + Fe2+ (R11329, EC 4.99.1.9). Catalysed by protoporphyrin/coproporphyrin ferrochelatase: hemH.
- Glycine => 5-Aminolevulinate. Succinyl-CoA + Glycine <=> 5-Aminolevulinate + CoA + CO2 (R00830, EC 2.3.1.37). Catalysed by 5-aminolevulinate synthase: hemA (AMD1_4828).
- Sirohydrochlorin => Siroheme. Siroheme + 2 H+ <=> Fe2+ + Sirohydrochlorin (R02864, EC 4.99.1.4). Catalysed by uroporphyrin-III C-methyltransferase / precorrin-2 dehydrogenase / sirohydrochlorin ferrochelatase: cysG.
- D-Glucose 1-phosphate => UDP-glucose. UTP + D-Glucose 1-phosphate <=> Diphosphate + UDP-glucose (R00289, EC 2.7.7.9). Catalysed by UTP--glucose-1-phosphate uridylyltransferase: exoN (AMD1_2021), exoN (AMD1_2198).
- UDP-glucose => UDP-glucuronate. UDP-glucose + H2O + 2 NAD+ <=> UDP-glucuronate + 2 NADH + 2 H+ (R00286, EC 1.1.1.22). Catalysed by UDPglucose 6-dehydrogenase: udg (AMD1_0850), udg (AMD1_2189).
- Thiamine => Thiamin diphosphate. ATP + Thiamine <=> AMP + Thiamin diphosphate (R00619, EC 2.7.6.2). Catalysed by thiamine pyrophosphokinase: AMD1_1370.
- 3-Aminopropanal => beta-Alanine. 3-Aminopropanal + NAD+ + H2O <=> beta-Alanine + NADH + H+ (R00904, EC 1.2.1.3). Catalysed by aldehyde dehydrogenase (NAD+): aldA (AMD1_0352), dhaS (AMD1_1146), ald (AMD1_1875), dhaS (AMD1_5069).
- 8-Amino-7-(carboxyamino)nonanoate => Dethiobiotin. 8-Amino-7-(carboxyamino)nonanoate + ATP <=> Dethiobiotin + ADP + Orthophosphate (R12934, EC 6.3.3.3). Catalysed by dethiobiotin synthetase: bioD.
- Chorismate => 4-Amino-4-deoxychorismate. Chorismate + L-Glutamine <=> 4-Amino-4-deoxychorismate + L-Glutamate (R01716, EC 2.6.1.85). Catalysed by para-aminobenzoate synthetase component I: AMD1_2037.
- 4-Amino-4-deoxychorismate => 4-Aminobenzoate. 4-Amino-4-deoxychorismate <=> 4-Aminobenzoate + Pyruvate (R05553, EC 4.1.3.38). Catalysed by 4-amino-4-deoxychorismate lyase: AMD1_2036.
- Phylloquinone => Phylloquinol. Phylloquinone + NADH + H+ <=> Phylloquinol + NAD+ (R03816, EC 1.6.5.2). Catalysed by NAD(P)H dehydrogenase (quinone): wrbA (AMD1_3829).
- Heme => Heme O. Heme + H2O + trans,trans-Farnesyl diphosphate <=> Heme O + Diphosphate (R07411, EC 2.5.1.141). Catalysed by heme o synthase: ctaB (AMD1_4526).
- Heme O => Heme A. Heme O + H2O + 2 Acceptor <=> Heme A + 2 Reduced acceptor (R07412, EC 1.17.99.9). Catalysed by heme a synthase: ctaA (AMD1_3943).
- GTP => 7,8-Dihydroneopterin 3'-triphosphate. GTP + H2O <=> 7,8-Dihydroneopterin 3'-triphosphate + Formate (R00424, EC 3.5.4.16). Catalysed by GTP cyclohydrolase IA: folE (AMD1_3636).
- 7,8-Dihydroneopterin 3'-triphosphate => 6-Pyruvoyltetrahydropterin. 7,8-Dihydroneopterin 3'-triphosphate <=> 6-Pyruvoyltetrahydropterin + Triphosphate (R04286, EC 4.2.3.12). Catalysed by 6-pyruvoyltetrahydropterin/6-carboxytetrahydropterin synthase: queD (AMD1_3898).
- 4-Methyl-5-(2-phosphooxyethyl)thiazole + 4-Amino-5-hydroxymethyl-2-methylpyrimidine diphosphate => Thiamin monophosphate. 4-Amino-5-hydroxymethyl-2-methylpyrimidine diphosphate + 4-Methyl-5-(2-phosphooxyethyl)thiazole <=> Diphosphate + Thiamin monophosphate (R03223, EC 2.5.1.3). Catalysed by thiamine-phosphate pyrophosphorylase: AMD1_1414, thiE.
- Menaquinone => Menaquinol. Menaquinone + H+ + NADH <=> Menaquinol + NAD+ (R02964, EC 1.6.5.2). Catalysed by NAD(P)H dehydrogenase (quinone): wrbA.
- NAD+ => NADP+. ATP + NAD+ <=> ADP + NADP+ (R00104, EC 2.7.1.23). Catalysed by NAD+ kinase: nadK (AMD1_3567).
- Dihydrofolate <=> Folate. Dihydrofolate + NAD+ <=> Folate + NADH + H+ (R02235, EC 1.5.1.3). Catalysed by dihydrofolate reductase: dhfrIII.
- Folate => Tetrahydrofolate. Tetrahydrofolate + 2 NAD+ <=> Folate + 2 NADH + 2 H+ (R00937, EC 1.5.1.3). Catalysed by dihydrofolate reductase: dhfrIII.
- Tetrahydrofolate <=> THF-L-glutamate. ATP + Tetrahydrofolate + L-Glutamate <=> ADP + Orthophosphate + THF-L-glutamate (R00942, EC 6.3.2.17). Catalysed by dihydrofolate synthase / folylpolyglutamate synthase: AMD1_0785.
- Folate => Tetrahydrofolate. Tetrahydrofolate + 2 NADP+ <=> Folate + 2 NADPH + 2 H+ (R00940, EC 1.5.1.3). Catalysed by dihydrofolate reductase: dhfrIII.
- Dihydrofolate <=> Folate. Dihydrofolate + NADP+ <=> Folate + NADPH + H+ (R02236, EC 1.5.1.3). Catalysed by dihydrofolate reductase: dhfrIII.
- UDP-glucuronate <=> UDP-D-galacturonate (R01385, EC 5.1.3.6). Catalysed by UDP-glucuronate 4-epimerase: AMD1_4463.
- 4-Amino-5-hydroxymethyl-2-methylpyrimidine => 4-Amino-2-methyl-5-(phosphooxymethyl)pyrimidine. ATP + 4-Amino-5-hydroxymethyl-2-methylpyrimidine <=> ADP + 4-Amino-2-methyl-5-(phosphooxymethyl)pyrimidine (R03471, EC 2.7.1.49). Catalysed by hydroxymethylpyrimidine/phosphomethylpyrimidine kinase: thiD.
- Enzyme N6-(dihydrolipoyl)lysine <=> Enzyme N6-(lipoyl)lysine. Enzyme N6-(dihydrolipoyl)lysine + NAD+ <=> Enzyme N6-(lipoyl)lysine + NADH + H+ (R07618, EC 1.8.1.4). Catalysed by dihydrolipoyl dehydrogenase: lpd (AMD1_0538), lpd (AMD1_1068), lpd (AMD1_1651), lpdA (AMD1_3321).
- Pyridoxal <=> Pyridoxal phosphate. ATP + Pyridoxal <=> ADP + Pyridoxal phosphate (R00174, EC 2.7.1.35). Catalysed by pyridoxine kinase: AMD1_1208.
- L-Methionine => S-Adenosyl-L-methionine. Orthophosphate + Diphosphate + S-Adenosyl-L-methionine <=> ATP + L-Methionine + H2O (R00177, EC 2.5.1.6). Catalysed by S-adenosylmethionine synthetase: metK (AMD1_0035).
- Nicotinamide => Nicotinate. Nicotinamide + H2O <=> Nicotinate + Ammonia (R01268, EC 3.5.1.19). Catalysed by nicotinamidase/pyrazinamidase: pncA (AMD1_0345).
- Nicotinate => Nicotinate D-ribonucleotide. Nicotinate D-ribonucleotide + Diphosphate + ADP + Orthophosphate <=> Nicotinate + 5-Phospho-alpha-D-ribose 1-diphosphate + ATP + H2O + H+ (R01724, EC 6.3.4.21). Catalysed by nicotinate phosphoribosyltransferase: pncB (AMD1_0337).
- Cob(I)alamin => Cobamide coenzyme. ATP + Cob(I)alamin <=> Triphosphate + Cobamide coenzyme (R01492, EC 2.5.1.17). Catalysed by cob(I)alamin adenosyltransferase: AMD1_1742; cob(I)alamin adenosyltransferase: cobO.
- Pyridoxine <=> Pyridoxine phosphate. ATP + Pyridoxine <=> ADP + Pyridoxine phosphate (R01909, EC 2.7.1.35). Catalysed by pyridoxine kinase: AMD1_1208.
- 3-(4-Hydroxyphenyl)pyruvate => Homogentisate. 3-(4-Hydroxyphenyl)pyruvate + Oxygen <=> Homogentisate + CO2 (R02521, EC 1.13.11.27). Catalysed by 4-hydroxyphenylpyruvate dioxygenase: vllY (AMD1_PA0272).
- L-Cysteine => [Enzyme]-S-sulfanylcysteine. [Enzyme]-cysteine + L-Cysteine <=> [Enzyme]-S-sulfanylcysteine + L-Alanine (R07460, EC 2.8.1.7). Catalysed by cysteine desulfurase: AMD1_3888.
- Reduced FMN => Dimethylbenzimidazole. Reduced FMN + Oxygen <=> Dimethylbenzimidazole + D-Erythrose 4-phosphate + H2O (R09083, EC 1.13.11.79). Catalysed by 5,6-dimethylbenzimidazole synthase: bluB (AMD1_2023).
- 7,8-Dihydrobiopterin => Tetrahydrobiopterin. Tetrahydrobiopterin + NADP+ <=> 7,8-Dihydrobiopterin + NADPH + H+ (R11765, EC 1.5.1.3). Catalysed by dihydrofolate reductase: dhfrIII.
- THF-polyglutamate <=> THF-polyglutamate. ATP + THF-polyglutamate(n) + L-Glutamate <=> ADP + Orthophosphate + THF-polyglutamate(n+1) (R04241, EC 6.3.2.17). Catalysed by dihydrofolate synthase / folylpolyglutamate synthase: AMD1_0785.

Modules complete in this genome
- Adenine ribonucleotide biosynthesis, IMP => ADP,ATP (M00049)
- Pyrimidine ribonucleotide biosynthesis, UMP => UDP/UTP,CDP/CTP (M00052)
- C1-unit interconversion, prokaryotes (M00140)
- NAD biosynthesis, aspartate => quinolinate => NAD (M00115)
- Glutathione biosynthesis, glutamate => glutathione (M00118)
- Coenzyme A biosynthesis, pantothenate => CoA (M00120)
- Biotin biosynthesis, pimeloyl-ACP/CoA => biotin (M00123)
- Lipoic acid biosynthesis, plants and bacteria, octanoyl-ACP => dihydrolipoyl-E2/H (M00881)
- Molybdenum cofactor biosynthesis, GTP => molybdenum cofactor (M00880)
